Path2Models BMID000000140495: Arginine and proline metabolism
Organism: Synechococcus sp. (strain ATCC 27144 / PCC 6301 / SAUG 1402/1)
40 reactions and 52 genes.
The model assigns no subsystems; reactions are grouped by the KEGG pathway of their KEGG reaction, so a group may be only a fragment of its pathway. Arrows are two-way because the pipeline did not curate directions.

reaction | equation | compartment | EC | gene rule | PMID
MNXR782_i: 2-(Nomega-L-arginino)succinate arginine-lyase (fumarate-forming) | L-argininium(1+) + fumarate(2-) ⇌ (N(omega)-L-arginino)succinate(1-) | intracellular | 4.3.2.1 | syc1629_c or MetaCyc_GCDQ_1672_MONOMER | -
MNXR783_i: L-Citrulline:L-aspartate ligase (AMP-forming) | H(+) + diphosphate(3-) + AMP + (N(omega)-L-arginino)succinate(1-) ⇌ L-citrulline zwitterion + ATP + L-aspartate(1-) | intracellular | 6.3.4.5 | syc1488_c or MetaCyc_GCDQ_1521_MONOMER | -
MNXR3940_i: Carbamoyl-phosphate:L-ornithine carbamoyltransferase | H(+) + L-citrulline zwitterion + phosphate ⇌ L-ornithinium(1+) + carbamoyl phosphate(2-) | intracellular | 2.1.3.3 | syc1592_c or MetaCyc_GCDQ_1635_MONOMER | -
MNXR33559_i: N2-Acetyl-L-ornithine:L-glutamate N-acetyltransferase | L-ornithinium(1+) + N-acetyl-L-glutamate(2-) ⇌ N(2)-acetyl-L-ornithine zwitterion + L-glutamate | intracellular | 2.3.1.35 | syc2199_d or MetaCyc_GCDQ_2255_MONOMER | -
MNXR30610_i: N2-Acetyl-L-ornithine:2-oxoglutarate aminotransferase | 2-oxoglutarate + N(2)-acetyl-L-ornithine zwitterion ⇌ 2-acetamido-5-oxopentanoate + L-glutamate | intracellular | 2.6.1.11 | syc0599_c or MetaCyc_GCDQ_1499_MONOMER or MetaCyc_GCDQ_609_MONOMER | -
MNXR571_i: N-acetyl-L-glutamate-5-semialdehyde:NADP+ 5-oxidoreductase (phosphrylating) | H(+) + N-acetyl-L-gamma-glutamyl phosphate(3-) + NADPH ⇌ 2-acetamido-5-oxopentanoate + NADP(+) + phosphate | intracellular | 1.2.1.38 | syc0123_c or MetaCyc_GCDQ_127_MONOMER | -
MNXR55820_i: L-Proline:NADP+ 5-oxidoreductase | 2 H(+) + (S)-1-pyrroline-5-carboxylate + NADPH ⇌ L-proline + NADP(+) | intracellular | 1.5.1.2 | syc2035_d or MetaCyc_GCDQ_2089_MONOMER | -
MNXR3012_i: trans-4-Hydroxy-L-proline:NADP+ 5-oxidoreductase | H(+) + H(+) + NADPH + 1-pyrroline-3-hydroxy-5-carboxylate ⇌ NADP(+) + trans-4-hydroxy-L-proline zwitterion | intracellular | 1.5.1.12, 1.5.1.2 | syc2035_d | -
MNXR3011_i: trans-4-Hydroxy-L-proline:NAD+ 5-oxidoreductase | H(+) + H(+) + NADH(2-) + 1-pyrroline-3-hydroxy-5-carboxylate ⇌ NAD(+) + trans-4-hydroxy-L-proline zwitterion | intracellular | 1.5.1.12, 1.5.1.2 | syc2035_d | -
MNXR59472_i: trans-4-Hydroxy-L-proline:(acceptor) oxidoreductase | H(+) + FADH2 + 1-pyrroline-3-hydroxy-5-carboxylate ⇌ trans-4-hydroxy-L-proline zwitterion + FAD | intracellular | 1.5.-.-, 1.5.1.12, 1.5.99.8 | syc2035_d | -
MNXR4062_i: L-Proline:NAD+ 5-oxidoreductase | H(+) + H(+) + NADH(2-) + (S)-1-pyrroline-5-carboxylate ⇌ L-proline + NAD(+) | intracellular | 1.5.1.2, 1.5.99.8 | syc2035_d | -
MNXR337_i: 4-aminobutanal:NAD+ 1-oxidoreductase | H2O + 4-ammoniobutanal + NAD(+) ⇌ 2 H(+) + NADH(2-) + 4-aminobutanoate | intracellular | 1.2.1.-, 1.2.1.19, 1.2.1.3 | syc1030_d | -
MNXR14923_i: 4-Aminobutyraldehyde:NAD+ oxidoreductase | H2O + 4-ammoniobutanal + NADP(+) ⇌ 2 H(+) + 4-aminobutanoate + NADPH | intracellular | 1.2.1.3 | syc1030_d | -
MNXR3689_i: N4-Acetylaminobutanal:NAD+ oxidoreductase | 2 H(+) + NADH(2-) + 4-acetamidobutanoate ⇌ 4-acetamidobutanal + H2O + NAD(+) | intracellular | 1.2.1.3 | syc1030_d or MetaCyc_GCDQ_1054_MONOMER | -
MNXR55048_i: N-Acetylputrescine:oxygen oxidoreductase(deaminating)(flavin-containing) | H(+) + NH4(+) + 4-acetamidobutanal + hydrogen peroxide ⇌ H(+) + N-acetylputrescinium + H2O + dioxygen | intracellular | 1.4.3.4 | syc1144_c | -
MNXR32818_i: L-glutamate:NAD+ oxidoreductase (deaminating) | H2O + NAD(+) + L-glutamate ⇌ H(+) + NADH(2-) + NH4(+) + 2-oxoglutarate | intracellular | 1.4.1.2, 1.4.1.3, 1.4.1.4 | syc1565_c | -
MNXR59766_i: L-erythro-4-hydroxyglutamate:2-oxoglutarate aminotransferase | 2-oxoglutarate + 4-hydroxy-L-glutamate(1-) ⇌ L-glutamate + D-4-hydroxy-2-oxoglutarate | intracellular | 2.6.1.1, 2.6.1.23 | syc1565_c | -
MNXR56317_i: D-4-Hydroxy-2-oxoglutarate glyoxylate-lyase | pyruvate + glyoxylate ⇌ D-4-hydroxy-2-oxoglutarate | intracellular | 4.1.1.3, 4.1.2.14, 4.1.3.16 | syc1480_d | -
MNXR59767_i: D-Aspartate:2-oxoglutarate aminotransferase | 4-hydroxy-L-glutamate(1-) + oxaloacetate ⇌ D-4-hydroxy-2-oxoglutarate + D-aspartate(1-) | intracellular | 2.6.1.21 | syc1565_c | -
MNXR32767_i: L-Glutamate:ammonia ligase (ADP-forming) | H(+) + L-glutamine zwitterion + ADP + phosphate ⇌ NH4(+) + ATP + L-glutamate | intracellular | 6.3.1.2 | syc1338_c or syc1804_d or syc1938_d or MetaCyc_GCDQ_1367_MONOMER or MetaCyc_GCDQ_1853_MONOMER or MetaCyc_GCDQ_1991_MONOMER | -
MNXR30582_i: acetyl-CoA:L-glutamate N-acetyltransferase | H(+) + CoA + N-acetyl-L-glutamate(2-) ⇌ acetyl-CoA(4-) + L-glutamate | intracellular | 2.1.4.1, 2.3.1.1 | syc2199_d or MetaCyc_GCDQ_2255_MONOMER | -
MNXR32778_i: ATP:L-glutamate 5-phosphotransferase | ATP + L-glutamate ⇌ L-gamma-glutamyl phosphate(2-) + ADP | intracellular | 2.7.2.11 | syc1900_c or MetaCyc_GCDQ_1953_MONOMER | -
MNXR2454_i: L-glutamate-5-semialdehyde:NADP+ 5-oxidoreductase (phosphorylating) | H(+) + L-gamma-glutamyl phosphate(2-) + NADPH ⇌ L-glutamic 5-semialdehyde zwitterion + NADP(+) + phosphate | intracellular | 1.2.1.41 | syc1833_c or syc1855_d or MetaCyc_GCDQ_1883_MONOMER or MetaCyc_GCDQ_1907_MONOMER | -
MNXR2453_i: R03314 | H(+) + H2O + (S)-1-pyrroline-5-carboxylate ⇌ L-glutamic 5-semialdehyde zwitterion | intracellular | - | - | -
MNXR33333_i: L-Glutamate:NADP+ oxidoreductase (deaminating) | H2O + NADP(+) + L-glutamate ⇌ H(+) + NH4(+) + 2-oxoglutarate + NADPH | intracellular | 1.4.1.13, 1.4.1.2, 1.4.1.3, 1.4.1.4 | syc1565_c or MetaCyc_GCDQ_663_MONOMER | -
MNXR6619_i: N-Carbamoylputrescine amidohydrolase | 2 H(+) + N-carbamoylputrescinium(1+) + H2O ⇌ putrescine + CO(2) + NH4(+) | intracellular | 3.5.1.53 | syc1946_d | -
MNXR484_i: S-adenosyl-L-methionine carboxy-lyase [(5-deoxy-5-adenosyl)(3-aminopropyl)methylsulfonium-forming] | H(+) + S-adenosyl-L-methionine ⇌ CO(2) + S-adenosylmethioninaminium | intracellular | 4.1.1.50 | syc1849_d or syc2050_d or MetaCyc_GCDQ_1900_MONOMER or MetaCyc_GCDQ_2104_MONOMER | -
MNXR4892_i: S-adenosylmethioninamine:putrescine 3-aminopropyltransferase | H(+) + spermidine(3+) + 5'-S-methyl-5'-thioadenosine ⇌ putrescine + S-adenosylmethioninaminium | intracellular | 2.5.1.16 | syc0896_c or MetaCyc_GCDQ_912_MONOMER | -
MNXR4895_i: S-adenosylmethioninamine:spermidine 3-aminopropyltransferase | H(+) + 5'-S-methyl-5'-thioadenosine + spermine(4+) ⇌ spermidine(3+) + S-adenosylmethioninaminium | intracellular | 2.5.1.16, 2.5.1.22 | syc0896_c | -
MNXR778_i: L-arginine carboxy-lyase (agmatine-forming) | H(+) + L-argininium(1+) ⇌ CO(2) + agmatinium(2+) | intracellular | 4.1.1.19 | syc0510_c or MetaCyc_GCDQ_519_MONOMER | -
MNXR1064_i: ATP:carbamate phosphotransferase | 2 H(+) + carbamoyl phosphate(2-) + ADP ⇌ CO(2) + NH4(+) + ATP | intracellular | 2.7.2.2 | - | -
MNXR5481_i: Creatinine iminohydrolase | H(+) + creatinine + H2O ⇌ NH4(+) + N-methylhydantoin | intracellular | 3.5.4.1, 3.5.4.21 | syc0954_d | -
MNXR32746_i: L-Glutamine amidohydrolase | H2O + L-glutamine zwitterion ⇌ NH4(+) + L-glutamate | intracellular | 1.4.1.13, 1.4.7.1, 3.5.1.2, 3.5.1.38, 4.3.3.6, 6.3.5.4, 6.3.5.5 | syc1338_c or syc1804_d or syc1938_d or MetaCyc_GCDQ_663_MONOMER or MetaCyc_GCDQ_834_MONOMER or MetaCyc_GCDQ_2023_MONOMER | -
MNXR55041_i: 4-Guanidinobutanamide amidohydrolase | H2O + 4-guanidiniumylbutanamide(1+) ⇌ 4-guanidinobutanoic acid zwitterion + NH4(+) | intracellular | 3.5.1.4 | MetaCyc_GCDQ_7_MONOMER or MetaCyc_GCDQ_512_MONOMER | -
MNXR4831_i: N-succinyl-L-glutamate 5-semialdehyde:NAD+ oxidoreductase | 2 H(+) + NADH(2-) + N-(3-carboxylatopropanoyl)-L-glutamate(3-) ⇌ N-succinyl-L-glutamic 5-semialdehyde(2-) + H2O + NAD(+) | intracellular | 1.2.1.71 | MetaCyc_GCDQ_1054_MONOMER | -
MNXR56693_i: L-proline:(acceptor) oxidoreductase | H(+) + AH2 + (S)-1-pyrroline-5-carboxylate ⇌ L-proline + an oxidized electron acceptor | intracellular | 1.5.99.8 | syc2035_d | -
MNXR437_i: N2-Acetyl-L-ornithine amidohydrolase | H2O + N(2)-acetyl-L-ornithine zwitterion ⇌ L-ornithinium(1+) + acetate | intracellular | 3.5.1.14, 3.5.1.16 | syc2199_d or MetaCyc_GCDQ_2567_MONOMER | -
MNXR382_i: ATP:N-acetyl-L-glutamate 5-phosphotransferase | ATP + N-acetyl-L-glutamate(2-) ⇌ N-acetyl-L-gamma-glutamyl phosphate(3-) + ADP | intracellular | 2.7.2.8 | syc2482_c or MetaCyc_GCDQ_2539_MONOMER | -
MNXR6028_i: Creatinine amidohydrolase | creatinine + H2O ⇌ creatine zwitterion | intracellular | 3.5.2.10 | syc0049_d or MetaCyc_GCDQ_51_MONOMER | -
MNXR7024_i: Creatine amidinohydrolase | H2O + creatine zwitterion ⇌ urea + sarcosine | intracellular | 3.5.3.3 | - | -